1496.3077.PATRIC.KEGGprot.bhi (csbl/cdifficile_diet_interactions): Nicotinate and nicotinamide metabolism
Organism: an organism or community that the file does not name
17 reactions and 19 genes.
The model file names no subsystems; reactions are grouped by the subsystem or pathway that their identifiers have in BiGG, VMH, KEGG or MetaCyc, so a group may be only a fragment of its pathway.
Identifiers like bhu:bhn_I2652 are KEGG genes, often of other species, which seem to stand in for this genome's matching genes.

reaction | equation | compartment | EC | gene rule | PMID
rxn02154_c: Deamino-NAD+ nucleotidohydrolase | Deamido-NAD + H2O ⇌ AMP + 2 H+ + Nicotinate ribonucleotide | cytosol | 3.6.1.22, 3.6.1.9 | bhu:bhn_I2652 | -
rxn02400_c: Nicotinate D-ribonucleotide phosphohydrolase | Nicotinate ribonucleotide + H2O → Nicotinate D-ribonucleoside + Phosphate | cytosol | 3.1.3.5 | paeh:H70357_07035 or cdf:CD630_25370 or caqu:CAQU_08040 or orm:HTY61_18995 | -
rxn01647_c: Nicotinate D-ribonucleoside:orthophosphate ribosyltransferase | Nicotinate D-ribonucleoside + Phosphate ⇌ H+ + Niacin + Ribose 1-phosphate | cytosol | 2.4.2.1 | cdc:CD196_1084 or ols:Olsu_1422 | -
rxn31946_c: Nicotinate Phosphoribosyltransferase | PPi + Nicotinate ribonucleotide ⇌ Niacin + PRPP | cytosol | 2.4.2.11 | aaxa:NCTC10138_01451 or cdf:CD630_35430 | -
rxn01261_c: nicotinate:NADP+ 6-oxidoreductase (hydroxylating) | H2O + NADP + Niacin ⇌ 6-Hydroxynicotinate + NADPH + H+ | cytosol | 1.17.1.5 | dor:Desor_1381 | -
rxn38280_c: Nicotinamidase | H2O + Nicotinamide ⇌ NH3 + Niacin | cytosol | 3.5.1.19, 3.5.1.4 | fia:NA23_04480 | -
rxn01646_c: N-Ribosylnicotinamide:orthophosphate ribosyltransferase | Phosphate + N-Ribosylnicotinamide ⇌ Nicotinamide + H+ + Ribose 1-phosphate | cytosol | 2.4.2.1 | cdc:CD196_1084 or ols:Olsu_1422 | -
rxn01669_c: Nicotinamide-D-ribonucleotide amidohydrolase | H2O + Nicotinamide ribonucleotide ⇌ NH3 + Nicotinate ribonucleotide | cytosol | 3.5.1.42 | cdf:CD630_14090 | -
rxn38181_c: NAD diphosphatase | H2O + NAD → AMP + 2 H+ + Nicotinamide ribonucleotide | cytosol | 3.6.1.22, 3.6.1.9 | bhu:bhn_I2652 | -
rxn30860_c: Nicotinamide ribonucleotide phosphohydrolase | Nicotinamide ribonucleotide + H2O ⇌ N-Ribosylnicotinamide + Phosphate | cytosol | 3.1.3.5 | paeh:H70357_07035 or cdf:CD630_25370 or caqu:CAQU_08040 or orm:HTY61_18995 | -
rxn01671_c: ATP:N-ribosylnicotinamide 5'-phosphotransferase | ATP + N-Ribosylnicotinamide ⇌ ADP + H+ + Nicotinamide ribonucleotide | cytosol | 2.7.1.22 | smf:Smon_0517 | -
rxn15165_c: N-ribosylnicotinamide ribohydrolase | H2O + N-Ribosylnicotinamide → beta-D-Ribofuranose + H+ + Nicotinamide | cytosol | 3.2.2.-, 3.2.2.1 | cdc:CD196_1605 | -
rxn32216_c: Nad(+) Synthetase | ATP + NH3 + Deamido-NAD → NAD + PPi + AMP + 2 H+ | cytosol | 6.3.1.5, 6.3.5.1 | cdf:CD630_07940 | -
rxn20003_c: L-Aspartate Oxidase | O2 + L-Aspartate → H2O2 + Iminoaspartate | cytosol | 1.4.3.16 | cdf:CD630_23710 | -
rxn20661_c: Quinolinate Synthase | Iminoaspartate + Glycerone-phosphate → Quinolinate + 2 H2O + Phosphate + H+ | cytosol | 2.5.1.72 | cdf:CD630_23720 | -
rxn38696_c: Rxnbwi-19.X | ATP + NAD ⇌ NADP + ADP + H+ | cytosol | 2.7.1.23 | cdf:CD630_10490 | -
rxn02523_c: Maleamate Amidohydrolase | Maleate + NH3 ⇌ Maleamate + H2O | cytosol | 3.5.1.107 | hdf:AArcSl_1053 | -

Genes: cdf:CD630_23720, paeh:H70357_07035, cdf:CD630_25370, caqu:CAQU_08040, orm:HTY61_18995, bhu:bhn_I2652, cdf:CD630_07940, cdf:CD630_23710, cdf:CD630_10490, aaxa:NCTC10138_01451, cdf:CD630_35430, dor:Desor_1381, cdc:CD196_1084, ols:Olsu_1422, fia:NA23_04480, smf:Smon_0517, cdf:CD630_14090, cdc:CD196_1605, hdf:AArcSl_1053